Folate biosynthesis in Desulfurispirillum indicum (strain ATCC BAA-1389 / S5)
Subsystem of Path2Models BMID000000141389, a genome-scale metabolic model of Desulfurispirillum indicum (strain ATCC BAA-1389 / S5). It holds 21 reactions and 20 genes.
The model assigns no subsystems; reactions are grouped by the KEGG pathway of their KEGG reaction, so a group may be only a fragment of its pathway. Arrows are two-way because the pipeline did not curate directions.

1. chorismate:L-glutamine aminotransferase, EC 2.6.1.85
   chorismate(2-) + L-glutamine zwitterion <=> 4-amino-4-deoxychorismate(1-) + L-glutamate  (intracellular)
   Genes: Selin_1635 or MetaCyc_GHGZ_1683_MONOMER

2. 4-amino-4-deoxychorismate pyruvate-lyase, EC 4.1.3.38
   H(+) + pyruvate + 4-aminobenzoate <=> 4-amino-4-deoxychorismate(1-)  (intracellular)
   Genes: Selin_1636 or MetaCyc_GHGZ_1637_MONOMER

3. Tetrahydrofolyl-[Glu](n):L-glutamate gamma-ligase (ADP-forming), EC 6.3.2.17
   Tetrahydrofolyl-[Glu](n) + ATP + L-glutamate <=> Tetrahydrofolyl-[Glu](n) + ADP + phosphate  (intracellular)
   Genes: Selin_0553

4. Tetrahydrofolate:L-glutamate gamma-ligase (ADP-forming), EC 6.3.2.17
   ATP + (6S)-5,6,7,8-tetrahydrofolate + L-glutamate <=> a tetrahydrofolate-glutamate + ADP + phosphate  (intracellular)
   Genes: Selin_0553

5. 7,8-dihydropteroate:L-glutamate ligase (ADP-forming), EC 6.3.2.12, 6.3.2.17
   H(+) + dihydrofolate(2-) + ADP + phosphate <=> ATP + L-glutamate + 7,8-dihydropteroate  (intracellular)
   Genes: Selin_0553

6. 2-amino-4-hydroxy-6-hydroxymethyl-7,8-dihydropteridine-diphosphate:4-aminobenzoate 2-amino-4-hydroxydihydropteridine-6-methenyltransferase, EC 2.5.1.15
   2-Amino-4-hydroxy-6-hydroxymethyl-7,8-dihydropteridine diphosphate + 4-aminobenzoate <=> diphosphate(3-) + 7,8-dihydropteroate  (intracellular)
   Genes: Selin_0011 or Selin_2325 or MetaCyc_GHGZ_11_MONOMER or MetaCyc_GHGZ_2373_MONOMER

7. 2-amino-4-hydroxy-6-hydroxymethyl-7,8-dihydropteridine:4-aminobenzoate 2-amino-4-hydroxydihydropteridine-6-methenyltransferase, EC 2.5.1.15
   H2O + 7,8-dihydropteroate <=> 4-aminobenzoate + 2-amino-6-(hydroxymethyl)-7,8-dihydropteridin-4-ol  (intracellular)
   Genes: Selin_0011 or Selin_2325

8. ATP:2-amino-4-hydroxy-6-hydroxymethyl-7,8-dihydropteridine 6'-pyrophosphotransferase, EC 2.7.6.3
   H(+) + 2-Amino-4-hydroxy-6-hydroxymethyl-7,8-dihydropteridine diphosphate + AMP <=> ATP + 2-amino-6-(hydroxymethyl)-7,8-dihydropteridin-4-ol  (intracellular)
   Genes: Selin_0416 or MetaCyc_GHGZ_422_MONOMER

9. 2-amino-4-hydroxy-6-(D-erythro-1,2,3-trihydroxypropyl)-7,8-dihydropteridine glycolaldehyde-lyase, EC 4.1.2.25
   7,8-dihydroneopterin <=> glycolaldehyde + 2-amino-6-(hydroxymethyl)-7,8-dihydropteridin-4-ol  (intracellular)

10. GTP 8,9-lyase (cyclic pyranopterin monophosphate-forming), EC 4.1.99.18
   H2O + GTP <=> diphosphate(3-) + cyclic pyranopterin monophosphate hydrate  (intracellular)
   Genes: Selin_0096 or Selin_0097

11. R04638, EC 3.6.1.-, 3.6.1.n4
   H2O + 7,8-dihydroneopterin 3'-triphosphate(4-) <=> H(+) + diphosphate(3-) + 7,8-dihydroneopterin 3'-phosphate(2-)  (intracellular)

12. R04621, EC 3.6.1.-
   phosphate + 7,8-dihydroneopterin <=> 7,8-dihydroneopterin 3'-phosphate(2-) + H2O  (intracellular)

13. GTP 8,9-hydrolase, EC 3.5.4.16
   H(+) + H2O + GTP <=> Formamidopyrimidine nucleoside triphosphate  (intracellular)
   Genes: Selin_0848

14. formamidopyrimidine nucleoside triphosphate amidohydrolase, EC 3.5.4.16
   H2O + Formamidopyrimidine nucleoside triphosphate <=> 2 H(+) + formate + triaminopyrimidine triphosphate  (intracellular)
   Genes: Selin_0848

15. 2,5-Diaminopyrimidine nucleoside triphosphate mutase, EC 3.5.4.16
   H(+) + triaminopyrimidine triphosphate <=> 2,5-Diamino-6-(5'-triphosphoryl-3',4'-trihydroxy-2'-oxopentyl)- amino-4-oxopyrimidine  (intracellular)
   Genes: Selin_0848

16. 2-Amino-4-hydroxy-6-(erythro-1,2,3-trihydroxypropyl) dihydropteridine triphosphate hydrolase, EC 3.5.4.16
   H(+) + H2O + 7,8-dihydroneopterin 3'-triphosphate(4-) <=> 2,5-Diamino-6-(5'-triphosphoryl-3',4'-trihydroxy-2'-oxopentyl)- amino-4-oxopyrimidine  (intracellular)
   Genes: Selin_0848

17. 7-carboxy-7-carbaguanine:ammonia ligase (ADP-forming), EC 6.3.4.20
   H(+) + H2O + 7-cyano-7-deazaguanine + ADP + phosphate <=> NH4(+) + ATP + 7-carboxy-7-deazaguanine  (intracellular)
   Genes: Selin_1200

18. 7-aminomethyl-7-carbaguanine:NADP+ oxidoreductase, EC 1.7.1.13
   3 H(+) + 7-cyano-7-deazaguanine + 2 NADPH <=> 7-ammoniomethyl-7-deazaguanine + 2 NADP(+)  (intracellular)
   Genes: Selin_2419 or MetaCyc_GHGZ_2467_MONOMER

19. 5,6,7,8-tetrahydrofolate:NADP+ oxidoreductase, EC 1.5.1.3
   H(+) + dihydrofolate(2-) + NADPH <=> NADP(+) + (6S)-5,6,7,8-tetrahydrofolate  (intracellular)
   Genes: MetaCyc_GHGZ_1319_MONOMER

20. 2-amino-4-hydroxy-6-(erythro-1,2,3-trihydroxypropyl) dihydropteridine triphosphate lyase, EC 4.2.3.12
   H(+) + triphosphate(4-) + 6-pyruvoyl-5,6,7,8-tetrahydropterin <=> H(+) + 7,8-dihydroneopterin 3'-triphosphate(4-)  (intracellular)
   Genes: Selin_0500 or MetaCyc_GHGZ_510_MONOMER

21. 7,8-dihydroneopterin 3'-triphosphate acetaldehyde-lyase (6-carboxy-5,6,7,8-tetrahydropterin and triphosphate-forming), EC 4.1.2.50
   H(+) + H2O + 7,8-dihydroneopterin 3'-triphosphate(4-) <=> 2 H(+) + 6-carboxy-5,6,7,8-tetrahydropterin + triphosphate(4-) + acetaldehyde  (intracellular)
   Genes: Selin_0500

Genes: Selin_1635, MetaCyc_GHGZ_1683_MONOMER, Selin_1636, MetaCyc_GHGZ_1637_MONOMER, Selin_0553, Selin_0011, Selin_2325, MetaCyc_GHGZ_11_MONOMER, MetaCyc_GHGZ_2373_MONOMER, Selin_0416, MetaCyc_GHGZ_422_MONOMER, Selin_0848, Selin_0500, MetaCyc_GHGZ_510_MONOMER, Selin_0096, Selin_0097, Selin_1200, Selin_2419, MetaCyc_GHGZ_2467_MONOMER, MetaCyc_GHGZ_1319_MONOMER